Nitrogen metabolism in Staphylococcus epidermidis
Subsystem of 1282.4634 (emmamglass/Bacterial_Pathogens_GENRE_Database), a genome-scale metabolic model of Staphylococcus epidermidis. It holds 6 reactions and 15 genes.
The model file names no subsystems; reactions are grouped by the subsystem or pathway that their identifiers have in BiGG, VMH, KEGG or MetaCyc, so a group may be only a fragment of its pathway.
Identifiers like ser:SERP1989 are KEGG genes, often of other species, which seem to stand in for this genome's matching genes.

- Nitrite + 3 NADH + 4 H+ => NH4OH + H2O + 3 NAD in the cytosol. ammonium-hydroxide:NADP+ oxidoreductase (EC 1.7.1.4), encoded by ser:SERP1989 or chd:Calhy_1300 or ser:SERP1990 or tma:TM0754.
- Carbamate + ATP <=> Carbamoylphosphate + ADP in the cytosol. ATP:carbamate phosphotransferase (EC 2.7.2.2), encoded by sax:USA300HOU_0066 or haxi:HAALTHF_04080n or sep:SE0878 or ser:SERP2352 or sepp:SEB_00858.
- N2 + 16 H2O + 16 ATP + 8 Reducedferredoxin <=> H2 + 16 ADP + 16 Phosphate + 2 NH3 + 6 H+ + 8 Oxidizedferredoxin in the cytosol. reduced ferredoxin:dinitrogen oxidoreductase (ATP-hydrolysing) (EC 1.18.6.1), encoded by mfe:Mefer_1138.
- H2O + Nitrite + A <=> Nitrate + AH2 in the cytosol. nitrite:acceptor oxidoreductase (EC 1.7.99.4), encoded by ser:SERP1986 or ser:SERP1984 or ser:SERP1987 or elp:P12B_c1661.
- 2 NO + AH2 <=> Nitrous oxide + H2O + A in the cytosol. Nitrous-Oxide:Ferricytochrome-C Oxidoreductase (EC 1.7.2.5), encoded by sep:SE1092.
- H2O + N2 + A <=> Nitrous oxide + AH2 in the cytosol. Nitrogen:Ferricytochrome-C Oxidoreductase (N2O-Forming) (EC 1.7.2.4), no gene assigned.

Genes: ser:SERP1989, chd:Calhy_1300, ser:SERP1990, tma:TM0754, sax:USA300HOU_0066, haxi:HAALTHF_04080n, sep:SE0878, ser:SERP2352, sepp:SEB_00858, ser:SERP1986, ser:SERP1984, ser:SERP1987, elp:P12B_c1661, sep:SE1092, mfe:Mefer_1138